Exchange and demand reactions in an organism or community that the file does not name
Subsystem of SRR9205940.asm1 (Gibbons-Lab/2021_microbiome_course_data), a genome-scale metabolic model of an organism or community that the file does not name. It holds 259 reactions.

Boundary reactions, cytosol, leaves the system: P-Cresol; Aminoacetaldehyde; S-Adenosyl-4-methylthio-2-oxobutanoate; Siroheme.

Boundary reactions, extracellular space, both ways: 1,4-alpha-D-glucan; 2',3'-Cyclic AMP; 2',3'-Cyclic CMP; 2',3'-Cyclic GMP; 2',3'-Cyclic UMP; 2,5-diketo-D-gluconate; 2-Aminoethylphosphonate; 2-Dehydro-D-gluconate; N 2 methyl 3 5 dinitrophenyl 4 methyl 3 5 dinitroaniline; 2 methylpropanoic acid; 2-Phosphoglycolate; N N bis 3 5 dinitrotolyl amine; 3 AMP; 3 CMP; 3-Methylbutanoic acid; 3 methylbutanoic acid; 3 UMP; 4-Aminobutanoate; 4-Amino-5-hydroxymethyl-2-methylpyrimidine; 4-Hydroxy-benzyl alcohol; 4-Hydroxyphenylacetate; Trans 4 Hydroxy L proline; 4 Oxopentanoate; 5-Dehydro-D-gluconate; 5'-deoxyribose; 5-Methylthio-D-ribose; L-alanine-L-glutamate; Alpha L Arabinan; L-Cysteate; 3 Hydroxy 7 phenylheptanoic acid; 3 Hydroxy 6 phenylhexanoic acid; 3 Hydroxy 8 phenyloctanoic acid; 3 Hydroxy 5 phenylpentanoic acic; 4-aminobenzoate-glutamate; L Arabinitol; Acetaldehyde; N-Acetyl-D-glucosamine; R Acetoin; Acetamide; Ala L asp L; Ala L glu L; Ala-L-Thr-L; L-Alanine; Ala-Gln; Ala-His; Ala-Leu; D-Alanyl-D-alanine; L-alanylglycine; Alginate 5 units of D mannuronate completelly acetylated; Allantoin; D Arabinose; L-Arabinose; Alpha-L-Arabinan (3 subunits); L-Arginine; L-Asparagine; L-Aspartate; Biotin; Butyrate (n-C4:0); Benzoate; Calcium; L-Carnosine; Cellobiose; Cys Gly; Choline; Choline sulfate; Chorismate; Citrate; Chloride; Carboxymycobactin T (R=8 carbon, final carbon is carboxyl group); CO2; Carbon monoxide; Coenzyme A; Co2+; L-Carnitine; Copper; L-Cysteine; 2,3-dihydroxybenzoate; Deoxyadenosine; Decanoate (n-C10:0); Deoxycytidine; Dextrin; Deoxyguanosine; Deoxyinosine; Deoxyribose; Deoxyuridine; 1-deoxy-D-xylulose; Enterochelin; Formaldehyde; Fe2+; Iron (Fe3+); Fe(III)dicitrate; 2-3-dihydroxybenzoylserine trimer-Fe-III; Ferrypyoverdine P putida KT2440 specific; Fe-enterobactin; Folate; D-Fructose; L-Fucose; Fumarate; D-Glucose 1-phosphate; Sn-Glycero-3-phosphoethanolamine; Beta D-Galactose; D-Galactose; D-Galactarate; D-Galactonate; D Galactarate; Galactitol; D-Galacturonate; Glycolaldehyde; D-Glucose; D-Gluconate; D-Glucuronate; L-Glutamine; L-Glutamate; Beta-1,3/1,4-glucan (Barley, n=4, Glc beta1->3,4 Glc); Beta-1,3/1,4-glucan (Barley, n=6, Glc beta1->3,4 Glc); Gly asn L; Gly asp L; Gly-Cys; Glycine; Gly-Gln; Gly glu L; Gly-Leu; Gly-Met; Gly-Phe; Gly pro L C7H12N2O3; Gly-Tyr; Glycine betaine; Glycerol 2-phosphate; Glycerol 3-phosphate; Glycolate; Glycine-glycine-glutamine tripeptide; Reduced glutathione; Guanine; Hydrogen; Hydrogen peroxide; H2O; Hydrogen sulfide; H+; Hydroxylamine; Bicarbonate; L-Histidine; Heptanoate; Hexanoate (n-C6:0); Isobutanol; L-Isoleucine; Indole; Myo-Inositol; Inosine; Iron bound extracellular staphyloferrin A; Iron bound extracellular staphyloferrin B.

Boundary reactions, extracellular space, both ways: Potassium; D-Lactate; L-Lactate; Lactose; L-Leucine; Laminaribiose; L-Lysine; Lysine-glutamine-glycine tripeptide; L-Lyxose; M-Xylene; D-Malate; L-Malate; Maltose; D-Mannose; 2(alpha-D-Mannosyl)-D-glycerate; Mannotetraose; Melibiose; Methanol; Met L ala L C8H16N2O3S; D-Methionine; L-Methionine; 1-O-methyl-Beta-D-glucuronate; L methionine R oxide; L Methionine S oxide; Magnesium; Manganese; Molybdate; Methanesulfonate; Nitrogen; Nicotinamide; Ammonium; NMN; Nitrite; Nitrate; Nitric oxide; O2; Octadecenoate (n-C18:1); Octanoate (n-C8:0); Oxalate; P-methyltoluene; Phenylacetaldehyde; Phenethylamine; L-Phenylalanine; 7 Phenylheptanoic acid; 6 Phenylhexanoic acid; Protoheme; 8 Phenyloctanoic acid; 5 phenylvaleric acid; Phosphate; Pimelate; Diphosphate; L-Proline; L-Prolinylglycine; O-Phospho-L-serine; Pentanoate; Putrescine; Pyoverdine P putida specific; Alpha-D-Ribose 5-phosphate; Raffinose; D-Ribose; Riboflavin C17H20N4O6; L-Rhamnose; Sulfur; Salicylate; Salmochelin-S4; Salmochelin-S4-Fe-III; D-Sorbitol; Selenate; L-Serine; Serine-glutamine-glycine tripeptide; Siroheme; Shikimate; Selenite; Sulfate; Spermidine; Staphyloferrin A; Staphyloferrin B; Succinate; Sucrose; D-tartrate; Taurine; Thiamin; L-Threonine; L-Threonine O-3-phosphate; Thymine; Thymidine; 2 4 6 Trinitrotoluene; Toluene; Trehalose; L-Tryptophan; Thiosulfate; Trithionate; L-Tyrosine; Undecaprenyl diphosphate; Undecaprenyl phosphate; UMP; Uracil; Urea; L-Valine; Xanthosine; Xylotriose; D-Xylose; Xylan (4 backbone units, 1 glcur side chain); Xylobiose; Zinc.